Pyruvate to Cytochrome bd Terminal Oxidase Electron Transfer (SMP0501877)

Organism: Fusobacterium ulcerans ATCC 49185
Category: Metabolite Pathway / Metabolic
Propagated by homology from SMP0122251

Description
The reaction of pyruvate to cytochrome bd terminal oxidase electron transfer starts with 2 pyruvate and 2 water molecules reacting in a pyruvate oxidase resulting in the release of 4 electrons into the inner membrane, and releasing 2 carbon dioxide molecules , 2 acetate and 4 hydrogen ion into the cytosol. 2 ubiquinone,4 hydrogen ion and 4 electron ion react resulting in the release of 2 ubiquinol . The 2 ubiquinol in turn release 4 hydrogen ions into the periplasmic space through a cytochrome bd-I terminal oxidase and releasing 4 electrons through the enzyme. Oxygen and 4 hydrogen ion reacts with the 4 electrons resulting in 2 water molecules.